# Acarbose and validamycin biosynthesis - Cellulomonas sp. ES6
KEGG pathway cele00525
Organism: Cellulomonas sp. ES6 (Prokaryotes > Bacteria > Actinomycetota > Cellulomonas)
Derived from the reference map by orthology, which does not show that the pathway is active here.
Only part of this genome's gene assignments is listed here.
Class: Metabolism > Biosynthesis of other secondary metabolites

Reactions:
* D-Glucose 1-phosphate => dTDP-glucose. dTTP + D-Glucose 1-phosphate <=> Diphosphate + dTDP-glucose (R02328, EC 2.7.7.24). Catalysed by glucose-1-phosphate thymidylyltransferase: rfbA (P9841_16675).
* dTDP-glucose => dTDP-4-oxo-6-deoxy-D-glucose. dTDP-glucose <=> dTDP-4-oxo-6-deoxy-D-glucose + H2O (R06513, EC 4.2.1.46). Catalysed by dTDP-glucose 4,6-dehydratase: rfbB (P9841_16630).
